# Fatty acid degradation - Arthrobacter sp. 7749
KEGG pathway artq00071
Organism: Arthrobacter sp. 7749 (Prokaryotes > Bacteria > Actinomycetota > Arthrobacter)
Genes are placed on KEGG's reference pathway by orthology. The organism may not use every step.
Class: Metabolism > Lipid metabolism

## beta-Oxidation (module M00087, partly present)
(1) Palmitoyl-CoA => trans-Hexadec-2-enoyl-CoA. Palmitoyl-CoA + FAD <=> trans-Hexadec-2-enoyl-CoA + FADH2 (R01279, EC 1.3.3.6). Catalysed by acyl-CoA oxidase: CGQ24_10875.
(2) trans-Hexadec-2-enoyl-CoA <=> (S)-3-Hydroxyhexadecanoyl-CoA. Reaction R04738. No gene is listed for this step.
(3) (S)-3-Hydroxyhexadecanoyl-CoA <=> 3-Oxopalmitoyl-CoA. Reaction R04737. No gene is listed for this step.
(4) 3-Oxopalmitoyl-CoA <=> Tetradecanoyl-CoA + Acetyl-CoA. Tetradecanoyl-CoA + Acetyl-CoA <=> CoA + 3-Oxopalmitoyl-CoA (R03991, EC 2.3.1.16). Catalysed by acetyl-CoA acyltransferase: CGQ24_08420, CGQ24_10225.
(5) Tetradecanoyl-CoA => trans-Tetradec-2-enoyl-CoA. Tetradecanoyl-CoA + FAD <=> trans-Tetradec-2-enoyl-CoA + FADH2 (R03990, EC 1.3.3.6). Catalysed by acyl-CoA oxidase: CGQ24_10875.
(6) trans-Tetradec-2-enoyl-CoA <=> (S)-3-Hydroxytetradecanoyl-CoA. Reaction R04740. No gene is listed for this step.
(7) (S)-3-Hydroxytetradecanoyl-CoA <=> 3-Oxotetradecanoyl-CoA. Reaction R04739. No gene is listed for this step.
(8) 3-Oxotetradecanoyl-CoA <=> Lauroyl-CoA + Acetyl-CoA. Lauroyl-CoA + Acetyl-CoA <=> CoA + 3-Oxotetradecanoyl-CoA (R03858, EC 2.3.1.16). Catalysed by acetyl-CoA acyltransferase: CGQ24_08420, CGQ24_10225.
(9) Lauroyl-CoA => 2-trans-Dodecenoyl-CoA. Lauroyl-CoA + FAD <=> 2-trans-Dodecenoyl-CoA + FADH2 (R03857, EC 1.3.3.6). Catalysed by acyl-CoA oxidase: CGQ24_10875.
(10) 2-trans-Dodecenoyl-CoA <=> (S)-3-Hydroxydodecanoyl-CoA. Reaction R04170. No gene is listed for this step.
(11) (S)-3-Hydroxydodecanoyl-CoA <=> 3-Oxododecanoyl-CoA. Reaction R04741. No gene is listed for this step.
(12) 3-Oxododecanoyl-CoA <=> Decanoyl-CoA + Acetyl-CoA. Decanoyl-CoA + Acetyl-CoA <=> CoA + 3-Oxododecanoyl-CoA (R04742, EC 2.3.1.16). Catalysed by acetyl-CoA acyltransferase: CGQ24_08420, CGQ24_10225.
(13) Decanoyl-CoA => trans-Dec-2-enoyl-CoA. Decanoyl-CoA + FAD <=> trans-Dec-2-enoyl-CoA + FADH2 (R04754, EC 1.3.3.6). Catalysed by acyl-CoA oxidase: CGQ24_10875.
(14) trans-Dec-2-enoyl-CoA <=> (S)-Hydroxydecanoyl-CoA. Reaction R04744. No gene is listed for this step.
(15) (S)-Hydroxydecanoyl-CoA <=> 3-Oxodecanoyl-CoA. Reaction R04743. No gene is listed for this step.
(16) 3-Oxodecanoyl-CoA <=> Octanoyl-CoA + Acetyl-CoA. Octanoyl-CoA + Acetyl-CoA <=> CoA + 3-Oxodecanoyl-CoA (R03778, EC 2.3.1.16). Catalysed by acetyl-CoA acyltransferase: CGQ24_08420, CGQ24_10225.
(17) Octanoyl-CoA => trans-Oct-2-enoyl-CoA. Octanoyl-CoA + FAD <=> trans-Oct-2-enoyl-CoA + FADH2 (R03777, EC 1.3.3.6). Catalysed by acyl-CoA oxidase: CGQ24_10875.
(18) trans-Oct-2-enoyl-CoA <=> (S)-3-Hydroxyoctanoyl-CoA. Reaction R04746. No gene is listed for this step.
(19) (S)-3-Hydroxyoctanoyl-CoA <=> 3-Oxooctanoyl-CoA. Reaction R04745. No gene is listed for this step.
(20) 3-Oxooctanoyl-CoA <=> Hexanoyl-CoA + Acetyl-CoA. Hexanoyl-CoA + Acetyl-CoA <=> CoA + 3-Oxooctanoyl-CoA (R04747, EC 2.3.1.16). Catalysed by acetyl-CoA acyltransferase: CGQ24_08420, CGQ24_10225.
(21) Hexanoyl-CoA => trans-Hex-2-enoyl-CoA. Hexanoyl-CoA + FAD <=> trans-Hex-2-enoyl-CoA + FADH2 (R04751, EC 1.3.3.6). Catalysed by acyl-CoA oxidase: CGQ24_10875.
(22) trans-Hex-2-enoyl-CoA <=> (S)-Hydroxyhexanoyl-CoA. Reaction R04749. No gene is listed for this step.
(23) (S)-Hydroxyhexanoyl-CoA <=> 3-Oxohexanoyl-CoA. Reaction R04748. No gene is listed for this step.
(24) 3-Oxohexanoyl-CoA <=> Butanoyl-CoA + Acetyl-CoA. Acetyl-CoA + Butanoyl-CoA <=> CoA + 3-Oxohexanoyl-CoA (R01177, EC 2.3.1.16, 2.3.1.9). Catalysed by acetyl-CoA C-acetyltransferase: CGQ24_01675, CGQ24_04660, CGQ24_10370, CGQ24_10865; acetyl-CoA acyltransferase: CGQ24_08420, CGQ24_10225.
(25) Butanoyl-CoA => Crotonoyl-CoA. Butanoyl-CoA + FAD <=> FADH2 + Crotonoyl-CoA (R01175, EC 1.3.3.6). Catalysed by acyl-CoA oxidase: CGQ24_10875.
(26) Crotonoyl-CoA <=> (S)-3-Hydroxybutanoyl-CoA. Reaction R03026. No gene is listed for this step.
(27) (S)-3-Hydroxybutanoyl-CoA <=> Acetoacetyl-CoA. Reaction R01975. No gene is listed for this step.
(28) Acetoacetyl-CoA <=> Acetyl-CoA. 2 Acetyl-CoA <=> CoA + Acetoacetyl-CoA (R00238, EC 2.3.1.16, 2.3.1.9). Catalysed by acetyl-CoA C-acetyltransferase: CGQ24_01675, CGQ24_04660, CGQ24_10370, CGQ24_10865; acetyl-CoA acyltransferase: CGQ24_08420, CGQ24_10225.

## Further reactions
Hexadecanoic acid <=> Palmitoyl-CoA. ATP + Hexadecanoic acid + CoA <=> AMP + Palmitoyl-CoA + Diphosphate (R01280, EC 6.2.1.3). Catalysed by long-chain-fatty-acid---CoA ligase: CGQ24_00685, CGQ24_03570, CGQ24_07275, CGQ24_10565.
Glutaryl-CoA => Crotonoyl-CoA. Glutaryl-CoA + FAD <=> FADH2 + Crotonoyl-CoA + CO2 (R02487, EC 1.3.8.6). Catalysed by glutaryl-CoA dehydrogenase: CGQ24_01495, CGQ24_04705, CGQ24_10180, CGQ24_10220, CGQ24_16315, CGQ24_18240.
Primary alcohol <=> Aldehyde. Primary alcohol + NAD+ <=> Aldehyde + NADH + H+ (R00623, EC 1.1.1.1). Catalysed by alcohol dehydrogenase, propanol-preferring: CGQ24_01270, CGQ24_01640, CGQ24_09895.
Aldehyde <=> Fatty acid. Aldehyde + NAD+ + H2O <=> Fatty acid + NADH + H+ (R00631, EC 1.2.1.3). Catalysed by aldehyde dehydrogenase (NAD+): CGQ24_00185, CGQ24_02300, CGQ24_09900.
Oxidized rubredoxin => Reduced rubredoxin. 2 Reduced rubredoxin + NAD+ + H+ <=> 2 Oxidized rubredoxin + NADH (R02000, EC 1.18.1.3). Catalysed by 3-phenylpropionate/trans-cinnamate dioxygenase ferredoxin reductase component: CGQ24_03880, CGQ24_15595.

## Modules complete in this genome
beta-Oxidation, acyl-CoA synthesis (M00086)
